One subsystem of lane122s000535_bin.1.p (franciscozorrilla/soil_auxo), a genome-scale metabolic model of an organism or community that the file does not name: 17 reactions and 1 gene.
The model file names no subsystems; reactions are grouped by the subsystem or pathway that their identifiers have in BiGG, VMH, KEGG or MetaCyc, so a group may be only a fragment of its pathway.

1. 1,4-alpha-D-glucan transport via diffusion (extracellular to periplasm) irreversible, EC 2.4.1.161
   1,4-alpha-D-glucan [extracellular space] -> 1,4-alpha-D-glucan [periplasm]
   MetaNetX MNXR94694

2. 3-methylbutanoic acid transport via diffusion (extracellular to periplasm)
   3-Methylbutanoic acid [extracellular space] <-> 3-Methylbutanoic acid [periplasm]
   MetaNetX MNXR94918

3. Adenosine transport via diffusion (extracellular to periplasm)
   Adenosine [extracellular space] <-> Adenosine [periplasm]
   MetaNetX MNXR95460

4. Hexadecanoate transport via facilitated irreversible diffusion (extracellular to periplasm)
   Hexadecanoate (n-C16:0) [extracellular space] -> Hexadecanoate (n-C16:0) [periplasm]
   Rhea 45256, 45257; MetaNetX MNXR99101

5. Hexadecenoate transport via facilitated irreversible diffusion (extracellular to periplasm)
   Hexadecenoate (n-C16:1) [extracellular space] -> Hexadecenoate (n-C16:1) [periplasm]
   MetaNetX MNXR99102

6. Maltohexaose transport via diffusion (extracellular to periplasm) irreversible
   Maltohexaose [extracellular space] -> Maltohexaose [periplasm]
   MetaNetX MNXR101354

7. MaltopentaoseMaltotriose transport via diffusion (extracellular to periplasm) irreversible
   Maltopentaose [extracellular space] -> Maltopentaose [periplasm]
   MetaNetX MNXR101356

8. Maltotriose transport via diffusion (extracellular to periplasm) irreversible
   Maltotriose [extracellular space] -> Maltotriose [periplasm]
   MetaNetX MNXR101359

9. MaltotetraoseMaltotriose transport via diffusion (extracellular to periplasm) irreversible
   Maltotetraose [extracellular space] -> Maltotetraose [periplasm]
   MetaNetX MNXR101361

10. MaltoseMaltotriose transport via diffusion (extracellular to periplasm) irreversible
   Maltose [extracellular space] -> Maltose [periplasm]
   Rhea 33171, 33172; MetaNetX MNXR101364

11. Octadecenoate (n-C18:1) transport via facilitated irreversible diffusion (extracellular to periplasm)
   Octadecenoate (n-C18:1) [extracellular space] -> Octadecenoate (n-C18:1) [periplasm]
   Rhea 33655, 33656; MetaNetX MNXR99110

12. Pentanoate transport via diffusion (extracellular to periplasm)
   Pentanoate [extracellular space] <-> Pentanoate [periplasm]
   MetaNetX MNXR103320

13. Tetradecanoate transport via facilitated irreversible diffusion (extracellular to periplasm)
   Tetradecanoate (n-C14:0) [extracellular space] -> Tetradecanoate (n-C14:0) [periplasm]
   MetaNetX MNXR99092

14. Tetradecenoate transport via facilitated irreversible diffusion (extracellular to periplasm)
   Tetradecenoate (n-C14:1) [extracellular space] -> Tetradecenoate (n-C14:1) [periplasm]
   MetaNetX MNXR99096

15. Uridine transport via diffusion (extracellular to periplasm)
   Uridine [extracellular space] <-> Uridine [periplasm]
   MetaNetX MNXR105165

16. Novobiocin transport via diffusion (extracellular to periplasm)
   Novobiocin [extracellular space] <-> Novobiocin [periplasm]
   Genes: none (spontaneous)
   Rhea 35175, 35176; MetaNetX MNXR102008

17. Novobiocin transport via TolC system
   H+ [periplasm] + Novobiocin [periplasm] -> H+ [cytosol] + Novobiocin [extracellular space]
   Genes: NODE_3_length_388158_cov_155_251432_355
   MetaNetX MNXR102009

Subsystem: Transport, Outer Membrane